Heavy Metal Tolerance in an organism or community that the file does not name
Subsystem of NL_bin_18_pep (JianfengLiu1/Biohydrogen_GEMs_iMeta), a genome-scale metabolic model of an organism or community that the file does not name. It holds 4 reactions and 1 gene.
The model file names no subsystems; reactions are grouped by the subsystem or pathway that their identifiers have in BiGG, VMH, KEGG or MetaCyc, so a group may be only a fragment of its pathway.

1. Cadmium  Cd2  transport out via proton antiport  cytosolexternal
   Cadmium [cytosol] + H+ [periplasm] => Cadmium [extracellular space] + H+ [cytosol]
   Genes: NL_bin_18_GM001156

2. Cadmium  Cd2  transport out via proton antiport  periplasmexternal
   Cadmium [periplasm] + H+ [periplasm] => Cadmium [extracellular space] + H+ [cytosol]
   Genes: NL_bin_18_GM001156

3. Zinc  Zn2  transport out via proton antiport  cytosolexternal
   H+ [periplasm] + Zinc [cytosol] => H+ [cytosol] + Zinc [extracellular space]
   Genes: NL_bin_18_GM001156

4. Zinc  Zn2  transport out via proton antiport  periplasmexternal
   H+ [periplasm] + Zinc [periplasm] => H+ [cytosol] + Zinc [extracellular space]
   Genes: NL_bin_18_GM001156